One subsystem of Generated from BioCyc Pathway/Genome Database (bernardnguyen/RetSynth), a genome-scale metabolic model of an organism or community that the file does not name: 4 reactions and 3 genes.

1. 4,4'-diapophytoene synthase
   presqualene diphosphate -> 15-cis-4,4'-diapophytoene + diphosphate  (CCO-CYTOSOL)
   Genes: G-10585

2. 15-cis-4,4'-diapophytoene:FAD oxidoreductase, EC 1.3.8.-
   15-cis-4,4'-diapophytoene + FAD + H+ -> all-trans-4,4'-diapophytofluene + FADH2  (CCO-CYTOSOL)
   Genes: (G-10587) or (G-12594)

3. 15-cis-4,4'-diapophytoene:FAD oxidoreductase, EC 1.3.8.-
   all-trans-4,4'-diapophytofluene + FAD + H+ -> all-trans-4,4'-diapo-zeta-carotene + FADH2  (CCO-CYTOSOL)
   Genes: (G-10587) or (G-12594)

4. 15-cis-4,4'-diapophytoene:FAD oxidoreductase, EC 1.3.8.-
   all-trans-4,4'-diapo-zeta-carotene + FAD + H+ -> all-trans-4,4'-diaponeurosporene + FADH2  (CCO-CYTOSOL)
   Genes: (G-10587) or (G-12594)

Genes: G-10585, G-10587, G-12594

Subsystem: PWY-6767, PWY-5875